One subsystem of GCA_006742065.1 (dienerlab/2026_strain_course), a genome-scale metabolic model of an organism or community that the file does not name: 6 reactions and 12 genes.

1. Lactose galactohydrolase, EC 3.2.1.108
   H2O + LACT -> D-Glucose + Galactose  (cytosol)
   Genes: AP019716_1_1071 or AP019716_1_2844 or AP019716_1_2849 or AP019716_1_2964 or AP019716_1_3088 or AP019716_1_3094 or AP019716_1_3105 or AP019716_1_3109 or AP019716_1_3469 or AP019717_1_135 or AP019717_1_175 or AP019717_1_57
   KEGG R01100, R06114; MetaNetX MNXR101000

2. Lactose galactohydrolase, EC 3.2.1.108
   H2O + beta-Lactose -> beta-D-Glucose + beta D-Galactose  (cytosol)
   Genes: AP019716_1_2844 or AP019716_1_2849 or AP019717_1_135

3. Lactose galactohydrolase, EC 3.2.1.108
   H2O + LACT -> Galactose + ALPHA-D-GLUCOSE  (cytosol)
   Genes: AP019716_1_1071 or AP019716_1_2844 or AP019716_1_2849 or AP019716_1_2964 or AP019716_1_3088 or AP019716_1_3094 or AP019716_1_3105 or AP019716_1_3109 or AP019716_1_3469 or AP019717_1_135 or AP019717_1_175 or AP019717_1_57

4. Lactose galactohydrolase, EC 3.2.1.108
   H2O + LACT -> beta D-Galactose + ALPHA-D-GLUCOSE  (cytosol)
   Genes: AP019716_1_2844 or AP019716_1_2849 or AP019717_1_135

5. Lactase, EC 3.2.1.108
   H2O + LACT -> beta-D-Glucose + beta D-Galactose  (cytosol)
   Genes: AP019716_1_2844 or AP019716_1_2849 or AP019717_1_135

6. Lactose galactohydrolase, EC 3.2.1.108
   H2O + beta-Lactose -> D-Glucose + Galactose  (cytosol)
   Genes: AP019716_1_2844 or AP019716_1_2849 or AP019717_1_135

Genes: AP019716_1_1071, AP019716_1_2844, AP019716_1_2849, AP019716_1_2964, AP019716_1_3088, AP019716_1_3094, AP019716_1_3105, AP019716_1_3109, AP019716_1_3469, AP019717_1_135, AP019717_1_175, AP019717_1_57

Subsystem: lactose degradation III